One subsystem of AGORA 1.03 Clostridium celatum DSM 1785, a genome-scale metabolic model of Clostridium celatum DSM 1785: 4 reactions and 5 genes.

1. D-Glyceraldehyde:NAD+ Oxidoreductase Ec:1.2.1.3
   D-Glyceraldehyde + Water + Nicotinamide adenine dinucleotide ⇌ D-glycerate + 2 proton + Nicotinamide adenine dinucleotide - reduced  (cytosol)
   Genes: g.32222.CDS.462 or g.32222.CDS.607

2. ATP:(R)-Glycerate 3-Phosphotransferase Ec:2.7.1.31
   ATP + D-glycerate → 3-Phospho-D-glycerate + ADP + proton  (cytosol)
   Genes: ((g.32222.CDS.2014)) or ((g.32222.CDS.2824))

3. Isocitrate:NADP+ Oxidoreductase (Decarboxylating) Ec:1.1.1.42
   Isocitrate + Nicotinamide adenine dinucleotide phosphate ⇌ oxalatosuccinate(3-) + proton + Nicotinamide adenine dinucleotide phosphate - reduced  (cytosol)
   Genes: g.32222.CDS.2206

4. Oxalosuccinate:NADP+ Oxidoreductase (Decarboxylating) Ec:1.1.1.42
   oxalatosuccinate(3-) + proton → 2-Oxoglutarate + carbon dioxide  (cytosol)
   Genes: g.32222.CDS.2206

Genes: g.32222.CDS.2206, g.32222.CDS.2014, g.32222.CDS.2824, g.32222.CDS.462, g.32222.CDS.607

Subsystem: Unassigned